One subsystem of L_lactis_NZ9000 (DriesClose/Validation-PaRMMoSaHN), a genome-scale metabolic model of an organism or community that the file does not name: 15 reactions and 7 genes.

reaction | equation | compartment | EC | gene rule | PMID
cellobiose glucohydrolase | H2O + CELB => 2 beta-D-Glucose | cytosol | 3.2.1.21 | KDHFCO_01005 or KDHFCO_02295 or KDHFCO_03965 or KDHFCO_05495 or KDHFCO_07585 or KDHFCO_07590 or KDHFCO_09030 | -
cellobiose glucohydrolase | H2O + CELB => 2 D-Glucose | cytosol | 3.2.1.21 | KDHFCO_01005 or KDHFCO_02295 or KDHFCO_03965 or KDHFCO_05495 or KDHFCO_07585 or KDHFCO_07590 or KDHFCO_09030 | -
beta-glucosidase (methyl-alpha-D-glucoside) | H2O + alpha-Methyl-D-glucoside <=> D-Glucose + Methanol | cytosol | 3.2.1.21 | KDHFCO_01005 or KDHFCO_02295 or KDHFCO_03965 or KDHFCO_05495 or KDHFCO_07585 or KDHFCO_07590 or KDHFCO_09030 | -
beta-glucosidase | H2O + beta-Methylglucoside <=> D-Glucose + Methanol | cytosol | 3.2.1.21 | KDHFCO_01005 or KDHFCO_02295 or KDHFCO_03965 or KDHFCO_05495 or KDHFCO_07585 or KDHFCO_07590 or KDHFCO_09030 | -
beta-D-Glucosyl-2-coumarinate glucohydrolase | H2O + beta-D-Glucosyl-2-coumarinate => D-Glucose + 2-Coumarinate | cytosol | 3.2.1.21 | KDHFCO_01005 or KDHFCO_02295 or KDHFCO_03965 or KDHFCO_05495 or KDHFCO_07585 or KDHFCO_07590 or KDHFCO_09030 | -
D-Glucoside glucohydrolase | H2O + D-Glucoside => D-Glucose + ROH | cytosol | 3.2.1.21 | KDHFCO_01005 or KDHFCO_02295 or KDHFCO_03965 or KDHFCO_05495 or KDHFCO_07585 or KDHFCO_07590 or KDHFCO_09030 | -
Cyanoglycoside glucohydrolase | H2O + Cyanoglycoside => D-Glucose + Cyanohydrin | cytosol | 3.2.1.21 | KDHFCO_01005 or KDHFCO_02295 or KDHFCO_03965 or KDHFCO_05495 or KDHFCO_07585 or KDHFCO_07590 or KDHFCO_09030 | -
cellobiose glucohydrolase | H2O + beta-Cellobiose => 2 beta-D-Glucose | cytosol | 3.2.1.21 | KDHFCO_01005 or KDHFCO_02295 or KDHFCO_03965 or KDHFCO_05495 or KDHFCO_07585 or KDHFCO_07590 or KDHFCO_09030 | -
cellobiose glucohydrolase | H2O + alpha-Cellobiose => 2 ALPHA-D-GLUCOSE | cytosol | 3.2.1.21 | KDHFCO_01005 or KDHFCO_02295 or KDHFCO_03965 or KDHFCO_05495 or KDHFCO_07585 or KDHFCO_07590 or KDHFCO_09030 | -
Cyanoglycoside glucohydrolase | H2O + Cyanoglycoside => beta-D-Glucose + Cyanohydrin | cytosol | 3.2.1.21 | KDHFCO_01005 or KDHFCO_02295 or KDHFCO_03965 or KDHFCO_05495 or KDHFCO_07585 or KDHFCO_07590 or KDHFCO_09030 | -
Cyanoglycoside glucohydrolase | H2O + Cyanoglycoside => Cyanohydrin + ALPHA-D-GLUCOSE | cytosol | 3.2.1.21 | KDHFCO_01005 or KDHFCO_02295 or KDHFCO_03965 or KDHFCO_05495 or KDHFCO_07585 or KDHFCO_07590 or KDHFCO_09030 | -
beta-D-Glucosyl-2-coumarinate glucohydrolase | H2O + beta-D-Glucosyl-2-coumarinate => beta-D-Glucose + 2-Coumarinate | cytosol | 3.2.1.21 | KDHFCO_01005 or KDHFCO_02295 or KDHFCO_03965 or KDHFCO_05495 or KDHFCO_07585 or KDHFCO_07590 or KDHFCO_09030 | -
beta-D-Glucosyl-2-coumarinate glucohydrolase | H2O + beta-D-Glucosyl-2-coumarinate => 2-Coumarinate + ALPHA-D-GLUCOSE | cytosol | 3.2.1.21 | KDHFCO_01005 or KDHFCO_02295 or KDHFCO_03965 or KDHFCO_05495 or KDHFCO_07585 or KDHFCO_07590 or KDHFCO_09030 | -
1,4-beta-D-Glucan glucohydrolase | H2O + Cellulose => beta-D-Glucose | cytosol | 3.2.1.21 | KDHFCO_01005 or KDHFCO_02295 or KDHFCO_03965 or KDHFCO_05495 or KDHFCO_07585 or KDHFCO_07590 or KDHFCO_09030 | -
Extracellular cellulose degradation | 499 H2O + Cellulose-e0 => 500 D-Glucose | extracellular space | 3.2.1.21 | KDHFCO_01005 or KDHFCO_02295 or KDHFCO_03965 or KDHFCO_05495 or KDHFCO_07585 or KDHFCO_07590 or KDHFCO_09030 | -

Genes: KDHFCO_01005, KDHFCO_02295, KDHFCO_03965, KDHFCO_05495, KDHFCO_07585, KDHFCO_07590, KDHFCO_09030

Subsystem: linamarin degradation